KBase model GCF_000829395.1: Oxidative Phosphorylation
Organism: Paucilactobacillus hokkaidonensis JCM 18461
7 reactions and 10 genes.
The model file names no subsystems; reactions are grouped by the subsystem or pathway that their identifiers have in BiGG, VMH, KEGG or MetaCyc, so a group may be only a fragment of its pathway.

1. hydrogenase (ubiquinone-8: 2 protons) (rxn10118_c0), EC 1.18.99.1
   2 H+ [cytosol] + H2 [cytosol] + Ubiquinone-8 [cytosol] -> 2 H+ [extracellular space] + Ubiquinol-8 [cytosol]
   Genes: LOOC260_RS02970

2. quinone reductase (rxn08976_c0), EC 1.6.5.2, 1.6.5.3
   NADH + H+ + 2-Demethylmenaquinone 8 -> NAD + 2-Demethylmenaquinol 8  (cytosol)
   Genes: LOOC260_RS10905

3. NAD(P) transhydrogenase (rxn10125_c0), EC 1.6.1.1
   NADH [cytosol] + NADP [cytosol] + 2 H+ [extracellular space] <-> NAD [cytosol] + NADPH [cytosol] + 2 H+ [cytosol]
   Genes: LOOC260_RS05080 and LOOC260_RS05070 and LOOC260_RS05075

4. lactate oxidation (rxn08792_c0), EC 1.1.2.3
   L-Lactate + Ubiquinone-8 -> Pyruvate + Ubiquinol-8  (cytosol)
   Genes: LOOC260_RS08145 and LOOC260_RS07665 and LOOC260_RS07660 and LOOC260_RS01950

5. NADH dehydrogenase (menaquinone-8 & 0 protons) (rxn08971_c0), EC 1.6.5.3
   NADH + H+ + Menaquinone 8 -> NAD + Menaquinol 8  (cytosol)
   Genes: LOOC260_RS10905

6. cytochrome oxidase bd (menaquinol-8: 2 protons) (rxn10806_c0)
   0.5 O2 [cytosol] + 2 H+ [cytosol] + Menaquinol 8 [cytosol] -> H2O [cytosol] + 2 H+ [extracellular space] + Menaquinone 8 [cytosol]
   Genes: LOOC260_RS02970 or LOOC260_RS02975

7. L-Lactate dehydrogenase (menaquinone) (rxn08793_c0), EC 1.1.2.3
   L-Lactate + Menaquinone 8 -> Pyruvate + Menaquinol 8  (cytosol)
   Genes: LOOC260_RS08145 and LOOC260_RS07665 and LOOC260_RS07660 and LOOC260_RS01950